Core_model_1_0_0_alpha (Subasree514/Flux_Simulations): Exchange and demand reactions
Organism: an organism or community that the file does not name
15 reactions.

Boundary reactions, extracellular, both ways: CARBON-DIOXIDE; CAII; beta-D-Glucose; H2O; KI; MGII; NH3; Nitrate; OXYGEN-MOLECULE; Photon; Pi; Sulfate; Sucrose.

Boundary reactions, extracellular, leaves the system: H+.

Boundary reactions, cytoplasm, enters the system: H+.